Carbon fixation in photosynthetic organisms in Gemmiger sp. An120
Subsystem of 1965549.0 (lanl/friendlyNets), a genome-scale metabolic model of Gemmiger sp. An120. It holds 3 reactions and 5 genes.
The model file names no subsystems; reactions are grouped by the subsystem or pathway that their identifiers have in BiGG, VMH, KEGG or MetaCyc, so a group may be only a fragment of its pathway.

1. Sedoheptulose 1,7-bisphosphate D-glyceraldehyde-3-phosphate-lyase (rxn01334_c0), EC 4.1.2.-, 4.1.2.13
   Sedoheptulose 1,7-bisphosphate ⇌ D-Erythrose4-phosphate + Glycerone-phosphate  (cytosol)
   Genes: WP_087172019.1 or WP_087172629.1 or WP_087169979.1

2. D-Fructose 6-phosphate:D-glyceraldehyde-3-phosphate glycolaldehyde transferase (rxn00785_c0), EC 2.2.1.1
   D-fructose-6-phosphate + Glyceraldehyde3-phosphate ⇌ D-Xylulose5-phosphate + D-Erythrose4-phosphate  (cytosol)
   Genes: WP_087171795.1 or WP_087171796.1

3. D-fructose-6-phosphate D-erythrose-4-phosphate-lyase (adding phosphate, acetyl-phosphate-forming) (rxn15060_c0), EC 4.1.2.22
   6-O-phosphonato-beta-D-fructofuranose + Phosphate → H2O + Acetylphosphate + D-Erythrose4-phosphate  (cytosol)